Cardiolipin Biosynthesis CL(a-15:0/i-17:0/21:0/a-21:0) (SMP0454615)

Organism: Homo sapiens
Category: Metabolite Pathway / Metabolic

Summary:
Cardiolipin (CL) is an important component of the inner mitochondrial membrane where it constitutes about 20% of the total lipid composition. It is essential for the optimal function of numerous enzymes that are involved in mitochondrial energy metabolism (Wikipedia). Cardiolipin biosynthesis occurs mainly in the mitochondria, but there also exists an alternative synthesis route for CDP-diacylglycerol that takes place in the endoplasmic reticulum. This second route may supplement this pathway. All membrane-localized enzymes are coloured dark green in the image. First, dihydroxyacetone phosphate (or glycerone phosphate) from glycolysis is used by the cytosolic enzyme glycerol-3-phosphate dehydrogenase [NAD(+)] to synthesize sn-glycerol 3-phosphate. Second, the mitochondrial outer membrane enzyme glycerol-3-phosphate acyltransferase esterifies an acyl-group to the sn-1 position of sn-glycerol 3-phosphate to form 1-acyl-sn-glycerol 3-phosphate (lysophosphatidic acid or LPA). Third, the enzyme 1-acyl-sn-glycerol-3-phosphate acyltransferase converts LPA into phosphatidic acid (PA or 1,2-diacyl-sn-glycerol 3-phosphate) by esterifying an acyl-group to the sn-2 position of the glycerol backbone. PA is then transferred to the inner mitochondrial membrane to continue cardiolipin synthesis. Fourth, magnesium-dependent phosphatidate cytidylyltransferase catalyzes the conversion of PA into CDP-diacylglycerol. Fifth, CDP-diacylglycerol--glycerol-3-phosphate 3-phosphatidyltransferase synthesizes phosphatidylglycerophosphate (PGP). Sixth, phosphatidylglycerophosphatase and protein-tyrosine phosphatase dephosphorylates PGP to form phosphatidylglycerol (PG). Last, cardiolipin synthase catalyzes the synthesis of cardiolipin by transferring a phosphatidyl group from a second CDP-diacylglycerol to PG. It requires a divalent metal cation cofactor.

Reactions among these elements:
1. Dihydroxyacetone phosphate + NADH => Glycerol 3-phosphate + NAD; catalyst: Glycerol-3-phosphate dehydrogenase [NAD(+)], cytoplasmic (GPD1)

Proteins:
Glycerol-3-phosphate dehydrogenase [NAD(+)], cytoplasmic (GPD1, P21695); 1-Acyl-sn-glycerol-3-phosphate acyltransferase epsilon (AGPAT5, Q9NUQ2); Phosphatidate cytidylyltransferase 2 (CDS2, O95674); CDP-diacylglycerol--glycerol-3-phosphate 3-phosphatidyltransferase, mitochondrial (PGS1, Q32NB8); Phosphatidylglycerophosphatase and protein-tyrosine phosphatase 1 (PTPMT1, Q8WUK0); Cardiolipin synthase (CRLS1, Q9UJA2); Glycerol-3-phosphate acyltransferase

Genes in the diagram:
GPAM

Metabolites:
Anteisopentadecanoyl-CoA; CDP-DG(a-15:0/i-17:0); Coenzyme A; Cytidine monophosphate; Cytidine triphosphate; Dihydroxyacetone phosphate; Glycerol 3-phosphate; Hydrogen Ion; Isoheptadecanoyl-CoA; NAD; NADH; PG(16:0/16:0); Phosphate; Pyrophosphate; Water

References:
PMID 16678169, PMID 21173190, PMID 22409430, PMID 18238778, PMID 16460752, PMID 24549054, PMID 7772607, PMID 14702039, PMID 17974005